Organism: Mus musculus
Category: Metabolic

Summary:
A triglyceride (TG, triacylglycerol, TAG, or triacylglyceride) is an ester derived from glycerol and three fatty acids. Triglycerides are the main constituents of body fat in humans and other animals, as well as vegetable fat. They are also present in the blood to enable the bidirectional transference of adipose fat and blood glucose from the liver, and are a major component of human skin oils (Wikipedia). De novo biosynthesis of triglycerides is also known as the phosphatidic acid pathway, and it is mainly associated with the liver and adipose tissue. All membrane-localized enzymes are coloured dark green in the image. First, dihydroxyacetone phosphate (or glycerone phosphate) from glycolysis is used by the cytosolic enzyme glycerol-3-phosphate dehydrogenase [NAD(+)] to synthesize sn-glycerol 3-phosphate. Second, the mitochondrial outer membrane enzyme glycerol-3-phosphate acyltransferase esterifies an acyl-group to the sn-1 position of sn-glycerol 3-phosphate to form 1-acyl-sn-glycerol 3-phosphate (lysophosphatidic acid or LPA). The next three steps are localized to the endoplasmic reticulum membrane. The enzyme 1-acyl-sn-glycerol-3-phosphate acyltransferase converts LPA into phosphatidic acid (1,2-diacyl-sn-glycerol 3-phosphate) by esterifying an acyl-group to the sn-2 position of the glycerol backbone. Next, magnesium-dependent phosphatidate phosphatase catalyzes the conversion of phosphatidic acid into diacylglycerol. Last, the enzyme diacylglycerol O-acyltransferase synthesizes triacylglycerol from diacylglycerol and a fatty acyl-CoA.

Proteins:
Diacylglycerol O-acyltransferase 1 (Dgat1, Q9Z2A7); Glycerol-3-phosphate acyltransferase 1, mitochondrial (Gpam, Q61586); Phosphatidate phosphatase LPIN1 (Lpin1, Q91ZP3); 1-acyl-sn-glycerol-3-phosphate acyltransferase beta (Agpat2, Q8K3K7); Glycerol-3-phosphate dehydrogenase [NAD(+)], cytoplasmic (Gpd1, P13707)

Metabolites:
Adrenoyl-CoA; Coenzyme A; DG(18:1(11Z)/22:4(7Z,10Z,13Z,16Z)/0:0); Dihydroxyacetone phosphate; Docosahexaenoyl-CoA; Glycerol 3-phosphate; Hydrogen Ion; LPA(18:1(11Z)/0:0); NAD; NADH; PA(18:1(11Z)/22:4(7Z,10Z,13Z,16Z)); Phosphate; TG(18:1(11Z)/22:4(7Z,10Z,13Z,16Z)/22:6(4Z,7Z,10Z,13Z,16Z,19Z)); Water; cis-Vaccenoyl-CoA

Reactions and transport:
1. NADH + Dihydroxyacetone phosphate + Hydrogen Ion => NAD + Glycerol 3-phosphate; enzyme: Glycerol-3-phosphate dehydrogenase [NAD(+)], cytoplasmic (Gpd1)
2. Glycerol 3-phosphate + cis-Vaccenoyl-CoA => Coenzyme A + LPA(18:1(11Z)/0:0); enzyme: Glycerol-3-phosphate acyltransferase 1, mitochondrial (Gpam)
3. Transport: LPA(18:1(11Z)/0:0) [Mitochondrial Outer Membrane] => LPA(18:1(11Z)/0:0) [Endoplasmic Reticulum Membrane]
4. Adrenoyl-CoA + LPA(18:1(11Z)/0:0) => Coenzyme A + PA(18:1(11Z)/22:4(7Z,10Z,13Z,16Z)); enzyme: 1-acyl-sn-glycerol-3-phosphate acyltransferase beta (Agpat2)
5. Water + PA(18:1(11Z)/22:4(7Z,10Z,13Z,16Z)) => DG(18:1(11Z)/22:4(7Z,10Z,13Z,16Z)/0:0) + Phosphate; enzyme: Phosphatidate phosphatase LPIN1 (Lpin1)
6. DG(18:1(11Z)/22:4(7Z,10Z,13Z,16Z)/0:0) + Docosahexaenoyl-CoA => Coenzyme A + TG(18:1(11Z)/22:4(7Z,10Z,13Z,16Z)/22:6(4Z,7Z,10Z,13Z,16Z,19Z)); enzyme: Diacylglycerol O-acyltransferase 1 (Dgat1)

Linked pathways:
Glycolysis via Dihydroxyacetone phosphate

Pathway: De Novo Triacylglycerol Biosynthesis TG(18:1(11Z)/22:4(7Z,10Z,13Z,16Z)/22:6(4Z,7Z,10Z,13Z,16Z,19Z)) (SMP0066355, PW067365)